Glycine, serine and threonine metabolism in Rhodococcus aetherivorans
Subsystem of KBase model GCF_000982715.1, a genome-scale metabolic model of Rhodococcus aetherivorans. It holds 19 reactions and 30 genes.
The model file names no subsystems; reactions are grouped by the subsystem or pathway that their identifiers have in BiGG, VMH, KEGG or MetaCyc, so a group may be only a fragment of its pathway.

1. ATP:L-aspartate 4-phosphotransferase (rxn00337_c0), EC 2.7.2.4
   ATP + L-Aspartate <=> ADP + 4-Phospho-L-aspartate  (cytosol)
   Genes: AAT18_RS02640

2. L-Aspartate-4-semialdehyde:NADP+ oxidoreductase (phosphorylating) (rxn01643_c0), EC 1.2.1.11
   NADPH + H+ + 4-Phospho-L-aspartate => NADP + Phosphate + L-Aspartate4-semialdehyde  (cytosol)
   Genes: AAT18_RS02645

3. L-Homoserine:NAD+ oxidoreductase (rxn01301_c0), EC 1.1.1.3
   NAD + L-Homoserine <=> NADH + H+ + L-Aspartate4-semialdehyde  (cytosol)
   Genes: AAT18_RS10105

4. L-Homoserine:NADP+ oxidoreductase (rxn01302_c0), EC 1.1.1.3
   NADP + L-Homoserine <=> NADPH + H+ + L-Aspartate4-semialdehyde  (cytosol)
   Genes: AAT18_RS10105

5. ATP:(R)-glycerate 3-phosphotransferase (rxn01102_c0), EC 2.7.1.31
   ATP + Glycerate <=> ADP + H+ + 3-Phosphoglycerate  (cytosol)
   Genes: AAT18_RS03070 and AAT18_RS08825

6. 3-Phospho-D-glycerate:NAD+ 2-oxidoreductase (rxn01101_c0), EC 1.1.1.95
   NAD + 3-Phosphoglycerate <=> NADH + H+ + 3-Phosphonooxypyruvate  (cytosol)
   Genes: AAT18_RS16295 and AAT18_RS11120

7. 3-Phosphoserine:2-oxoglutarate aminotransferase (rxn02914_c0), EC 2.6.1.52
   2-Oxoglutarate + phosphoserine <=> L-Glutamate + 3-Phosphonooxypyruvate  (cytosol)
   Genes: AAT18_RS06155

8. Aminoacetone:oxygen oxidoreductase(deaminating)(flavin-containing) (rxn01833_c0), EC 1.4.3.21, 1.4.3.4
   H2O + O2 + Aminoacetone => NH3 + H2O2 + 2-Oxopropanal  (cytosol)
   Genes: AAT18_RS02335

9. ATP:L-homoserine O-phosphotransferase (rxn01300_c0), EC 2.7.1.39
   ATP + L-Homoserine <=> ADP + H+ + O-Phospho-L-homoserine  (cytosol)
   Genes: AAT18_RS10115

10. O-phospho-L-homoserine phosphate-lyase (adding water;L-threonine-forming) (rxn01069_c0), EC 4.2.3.1, 4.2.99.2
   H2O + O-Phospho-L-homoserine => Phosphate + L-Threonine  (cytosol)
   Genes: AAT18_RS10110

11. L-threonine ammonia-lyase (2-oxobutanoate-forming) (rxn00737_c0), EC 4.3.1.19
   L-Threonine => NH3 + 2-Oxobutyrate  (cytosol)
   Genes: AAT18_RS15185

12. L-cystathionine cysteine-lyase (deaminating; 2-oxobutanoate-forming) (rxn00742_c0), EC 4.4.1.1
   H2O + Cystathionine <=> NH3 + L-Cysteine + 2-Oxobutyrate  (cytosol)
   Genes: AAT18_RS07655 and AAT18_RS16210

13. O-phospho-L-serine phosphohydrolase (rxn00420_c0), EC 3.1.3.3
   H2O + phosphoserine => Phosphate + L-Serine  (cytosol)
   Genes: AAT18_RS01355 and AAT18_RS16515 and AAT18_RS19255 and AAT18_RS01410 and AAT18_RS03235 and AAT18_RS05755

14. 5,10-Methylenetetrahydrofolate:glycine hydroxymethyltransferase (rxn00692_c0), EC 2.1.2.1
   H2O + Glycine + 5-10-Methylenetetrahydrofolate <=> L-Serine + Tetrahydrofolate  (cytosol)
   Genes: AAT18_RS07715

15. L-serine hydro-lyase [adding 1-C-(indol-3-yl)glycerol 3-phosphate; L-tryptophan and glyceraldehyde-3-phosphate-forming] (rxn01964_c0), EC 4.2.1.20
   L-Serine + Indoleglycerol phosphate => H2O + L-Tryptophan + Glyceraldehyde3-phosphate  (cytosol)
   Genes: AAT18_RS14830 and AAT18_RS14825

16. S-aminomethyldihydrolipoylprotein:(6S)-tetrahydrofolate aminomethyltransferase (ammonia-forming) (rxn06600_c0), EC 2.1.2.10
   Tetrahydrofolate + S-Aminomethyldihydrolipoylprotein => NH3 + 5-10-Methylenetetrahydrofolate + Dihydrolipolprotein  (cytosol)
   Genes: AAT18_RS14095 and AAT18_RS15570

17. dihydrolipoylprotein:NAD+ oxidoreductase (rxn06493_c0), EC 1.8.1.4
   NAD + Dihydrolipolprotein <=> NADH + H+ + Lipoylprotein  (cytosol)
   Genes: (AAT18_RS19800 and AAT18_RS17460) or (AAT18_RS14095 and AAT18_RS14070) or AAT18_RS14095

18. glycine:lipoylprotein oxidoreductase (decarboxylating and acceptor-aminomethylating) (rxn06377_c0), EC 1.4.4.2
   Glycine + H+ + Lipoylprotein => CO2 + S-Aminomethyldihydrolipoylprotein  (cytosol)
   Genes: AAT18_RS14070

19. choline dehydrogenase (rxn10770_c0), EC 1.1.1.1
   NAD + Choline <=> NADH + H+ + Betaine aldehyde  (cytosol)
   Genes: AAT18_RS03035 and AAT18_RS18385